# De Novo Triacylglycerol Biosynthesis TG(16:0/18:0/22:4(7Z,10Z,13Z,16Z)) (SMP0073940, PW074956)

Organism: Bos taurus
Category: Metabolic

## Description
A triglyceride (TG, triacylglycerol, TAG, or triacylglyceride) is an ester derived from glycerol and three fatty acids. Triglycerides are the main constituents of body fat in humans and other animals, as well as vegetable fat. They are also present in the blood to enable the bidirectional transference of adipose fat and blood glucose from the liver, and are a major component of human skin oils (Wikipedia). De novo biosynthesis of triglycerides is also known as the phosphatidic acid pathway, and it is mainly associated with the liver and adipose tissue. All membrane-localized enzymes are coloured dark green in the image. First, dihydroxyacetone phosphate (or glycerone phosphate) from glycolysis is used by the cytosolic enzyme glycerol-3-phosphate dehydrogenase [NAD(+)] to synthesize sn-glycerol 3-phosphate. Second, the mitochondrial outer membrane enzyme glycerol-3-phosphate acyltransferase esterifies an acyl-group to the sn-1 position of sn-glycerol 3-phosphate to form 1-acyl-sn-glycerol 3-phosphate (lysophosphatidic acid or LPA). The next three steps are localized to the endoplasmic reticulum membrane. The enzyme 1-acyl-sn-glycerol-3-phosphate acyltransferase converts LPA into phosphatidic acid (1,2-diacyl-sn-glycerol 3-phosphate) by esterifying an acyl-group to the sn-2 position of the glycerol backbone. Next, magnesium-dependent phosphatidate phosphatase catalyzes the conversion of phosphatidic acid into diacylglycerol. Last, the enzyme diacylglycerol O-acyltransferase synthesizes triacylglycerol from diacylglycerol and a fatty acyl-CoA.

## Proteins
Glycerol-3-phosphate dehydrogenase [NAD(+)], cytoplasmic (GPD1, Q5EA88); Dihydroxyacetone phosphate acyltransferase (GNPAT, A4IF87); Lipin 1 (LPIN1, E1BPE8); Diacylglycerol O-acyltransferase 1 (DGAT1, Q8MK44); 1-acyl-sn-glycerol-3-phosphate acyltransferase alpha (AGPAT1, Q95JH2)

## Metabolites
Adrenoyl-CoA; Coenzyme A; DG(16:0/18:0/0:0); Dihydroxyacetone phosphate; Glycerol 3-phosphate; Hydrogen Ion; LPA(16:0/0:0); NAD; NADH; PA(16:0/18:0); Palmityl-CoA; Phosphate; Stearoyl-CoA; TG(16:0/18:0/22:4(7Z,10Z,13Z,16Z)); Water

## Reactions and transport
1. NADH + Dihydroxyacetone phosphate + Hydrogen Ion => NAD + Glycerol 3-phosphate; enzyme: Glycerol-3-phosphate dehydrogenase [NAD(+)], cytoplasmic (GPD1)
2. Palmityl-CoA + Glycerol 3-phosphate => Coenzyme A + LPA(16:0/0:0); enzyme: Dihydroxyacetone phosphate acyltransferase (GNPAT)
3. Transport: LPA(16:0/0:0) [Mitochondrial Outer Membrane] => LPA(16:0/0:0) [Endoplasmic Reticulum Membrane]
4. Stearoyl-CoA + LPA(16:0/0:0) => Coenzyme A + PA(16:0/18:0); enzyme: 1-acyl-sn-glycerol-3-phosphate acyltransferase alpha (AGPAT1)
5. Water + PA(16:0/18:0) => DG(16:0/18:0/0:0) + Phosphate; enzyme: Lipin 1 (LPIN1)
6. DG(16:0/18:0/0:0) + Adrenoyl-CoA => Coenzyme A + TG(16:0/18:0/22:4(7Z,10Z,13Z,16Z)); enzyme: Diacylglycerol O-acyltransferase 1 (DGAT1)

## Linked pathways
Glycolysis via Dihydroxyacetone phosphate